One subsystem of Path2Models BMID000000140650, a genome-scale metabolic model of Chloroflexus aurantiacus (strain ATCC 29364 / DSM 637 / Y-400-fl): 13 reactions and 9 genes.
The model assigns no subsystems; reactions are grouped by the KEGG pathway of their KEGG reaction, so a group may be only a fragment of its pathway. Arrows are two-way because the pipeline did not curate directions.

1. Pyridoxamine-5'-phosphate:oxygen oxidoreductase (deaminating), EC 1.4.3.5
   H2O + pyridoxamine 5'-phosphate(1-) + dioxygen <=> NH4(+) + pyridoxal 5'-phosphate + hydrogen peroxide  (intracellular)
   Genes: MetaCyc_GHIY_653_MONOMER or MetaCyc_GHIY_987_MONOMER or MetaCyc_GHIY_1812_MONOMER
   KEGG R00277

2. Pyridoxal 5-phosphate synthase, EC 4.3.3.6
   H(+) + pyridoxal 5'-phosphate + 3 H2O + L-glutamate + phosphate <=> D-ribulose 5-phosphate(2-) + L-glutamine zwitterion + D-glyceraldehyde 3-phosphate  (intracellular)
   Genes: Chy400_2404 or Chy400_2403
   KEGG R07456

3. ATP:pyridoxal 5'-phosphotransferase, EC 2.7.1.35
   H(+) + pyridoxal 5'-phosphate + ADP <=> ATP + pyridoxal  (intracellular)
   KEGG R00174

4. Pyridoxine 5-phosphate:oxygen oxidoreductase, EC 1.4.3.5
   dioxygen + pyridoxine 5'-phosphate(2-) <=> pyridoxal 5'-phosphate + hydrogen peroxide  (intracellular)
   KEGG R00278

5. R07406, EC 1.1.1.262
   2 H(+) + (2S)-2-amino-3-oxo-4-(phosphonatooxy)butanoate <=> 3-ammonio-2-oxopropyl phosphate(1-) + CO(2)  (intracellular)
   KEGG R07406

6. pyridoxine 5'-phosphate synthase, EC 2.6.99.2
   H(+) + 2 H2O + pyridoxine 5'-phosphate(2-) + phosphate <=> 3-ammonio-2-oxopropyl phosphate(1-) + 1-deoxy-D-xylulose 5-phosphate(2-)  (intracellular)
   KEGG R05838

7. ATP:pyridoxal 5'-phosphotransferase, EC 2.7.1.35
   H(+) + pyridoxamine 5'-phosphate(1-) + ADP <=> ATP + pyridoxaminium(1+)  (intracellular)
   KEGG R02493

8. ATP:pyridoxine 5'-phosphotransferase, EC 2.7.1.-, 2.7.1.35
   H(+) + pyridoxine 5'-phosphate(2-) + ADP <=> ATP + pyridoxine  (intracellular)
   KEGG R01909

9. O-Phospho-4-hydroxy-L-threonine phospho-lyase (adding water), EC 4.2.3.1
   H2O + 4-(phosphonooxy)-L-threonine <=> 4-hydroxy-L-threonine + phosphate  (intracellular)
   Genes: Chy400_2101
   KEGG R05086

10. O-Phospho-4-hydroxy-L-threonine:2-oxoglutarate aminotransferase, EC 2.6.1.52
   2-oxoglutarate + 4-(phosphonooxy)-L-threonine <=> (R)-3-hydroxy-2-oxo-4-(phosphonatoooxy)butanoate + L-glutamate  (intracellular)
   Genes: Chy400_1084 or MetaCyc_GHIY_1098_MONOMER
   KEGG R05085

11. 4-phospho-D-erythronate:NAD+ 2-oxidoreductase, EC 1.1.1.290
   H(+) + NADH(2-) + (R)-3-hydroxy-2-oxo-4-(phosphonatoooxy)butanoate <=> 4-O-phosphonato-D-erythronate(3-) + NAD(+)  (intracellular)
   Genes: MetaCyc_GHIY_303_MONOMER
   KEGG R04210

12. D-erythrose 4-phosphate:NAD+ oxidoreductase, EC 1.2.1.72
   H2O + D-erythrose 4-phosphate(2-) + NAD(+) <=> 2 H(+) + NADH(2-) + 4-O-phosphonato-D-erythronate(3-)  (intracellular)
   KEGG R01825

13. NAD-dependent threonine 4-phosphate dehydrogenase, EC 1.1.1.262
   2 H(+) + NADH(2-) + (2S)-2-amino-3-oxo-4-(phosphonatooxy)butanoate <=> 4-(phosphonooxy)-L-threonine + NAD(+)  (intracellular)
   KEGG R05681

Genes: Chy400_2404, Chy400_2403, Chy400_2101, Chy400_1084, MetaCyc_GHIY_1098_MONOMER, MetaCyc_GHIY_653_MONOMER, MetaCyc_GHIY_987_MONOMER, MetaCyc_GHIY_1812_MONOMER, MetaCyc_GHIY_303_MONOMER

Subsystem: Vitamin B6 metabolism